One subsystem of ecModel_batch (SysBioChalmers/EnzymeConstrained_humanModels), a genome-scale metabolic model of Homo sapiens: 694 reactions and 64 genes (part 3 of 4).

- 1.8769e-05 prot_P55084 [extracellular] + pmet_HMR_1068 [cytosol] → 12,13-epoxy-(6Z,9Z)-octadecadienoic acid [cytosol] + acetyl-CoA [cytosol] + AMP [cytosol] + H2O2 [cytosol] + NADH [cytosol] + PPi [cytosol]. (No11), encoded by HADHB.
- 1.5288e-07 prot_Q16836 [extracellular] + pmet_HMR_1068 [cytosol] → 12,13-epoxy-(6Z,9Z)-octadecadienoic acid [cytosol] + acetyl-CoA [cytosol] + AMP [cytosol] + H2O2 [cytosol] + NADH [cytosol] + PPi [cytosol]. (No12), encoded by HADH.
- 0.0095785 prot_O14975 [extracellular] + pmet_HMR_1068 [cytosol] → 12,13-epoxy-(6Z,9Z)-octadecadienoic acid [cytosol] + acetyl-CoA [cytosol] + AMP [cytosol] + H2O2 [cytosol] + NADH [cytosol] + PPi [cytosol]. (No13), encoded by SLC27A2.
- 4.6296e-05 prot_Q5K4L6 [extracellular] + pmet_HMR_1068 [cytosol] → 12,13-epoxy-(6Z,9Z)-octadecadienoic acid [cytosol] + acetyl-CoA [cytosol] + AMP [cytosol] + H2O2 [cytosol] + NADH [cytosol] + PPi [cytosol]. (No14), encoded by SLC27A3.
- 4.6296e-05 prot_Q4L235 [extracellular] + pmet_HMR_1068 [cytosol] → 12,13-epoxy-(6Z,9Z)-octadecadienoic acid [cytosol] + acetyl-CoA [cytosol] + AMP [cytosol] + H2O2 [cytosol] + NADH [cytosol] + PPi [cytosol]. (No15), encoded by AASDH.
- 12.8601 prot_Q15067 [extracellular] + pmet_HMR_1068 [cytosol] → 12,13-epoxy-(6Z,9Z)-octadecadienoic acid [cytosol] + acetyl-CoA [cytosol] + AMP [cytosol] + H2O2 [cytosol] + NADH [cytosol] + PPi [cytosol]. (No16), encoded by ACOX1.
- 4.6296e-05 prot_Q96CM8 [extracellular] + pmet_HMR_1068 [cytosol] → 12,13-epoxy-(6Z,9Z)-octadecadienoic acid [cytosol] + acetyl-CoA [cytosol] + AMP [cytosol] + H2O2 [cytosol] + NADH [cytosol] + PPi [cytosol]. (No17), encoded by ACSF2.
- 4.6296e-05 prot_Q6P1M0 [extracellular] + pmet_HMR_1068 [cytosol] → 12,13-epoxy-(6Z,9Z)-octadecadienoic acid [cytosol] + acetyl-CoA [cytosol] + AMP [cytosol] + H2O2 [cytosol] + NADH [cytosol] + PPi [cytosol]. (No18), encoded by SLC27A4.
- 1.8769e-05 prot_P42765 [extracellular] + pmet_HMR_1068 [cytosol] → 12,13-epoxy-(6Z,9Z)-octadecadienoic acid [cytosol] + acetyl-CoA [cytosol] + AMP [cytosol] + H2O2 [cytosol] + NADH [cytosol] + PPi [cytosol]. (No19), encoded by ACAA2.
- 4.6296e-05 prot_Q4G176 [extracellular] + pmet_HMR_1068 [cytosol] → 12,13-epoxy-(6Z,9Z)-octadecadienoic acid [cytosol] + acetyl-CoA [cytosol] + AMP [cytosol] + H2O2 [cytosol] + NADH [cytosol] + PPi [cytosol]. (No20), encoded by ACSF3.
- 8.4175e-07 prot_Q86TX2 [extracellular] + pmet_HMR_1068 [cytosol] → 12,13-epoxy-(6Z,9Z)-octadecadienoic acid [cytosol] + acetyl-CoA [cytosol] + AMP [cytosol] + H2O2 [cytosol] + NADH [cytosol] + PPi [cytosol]. (No21), encoded by ACOT1.
- 4.5612e-06 prot_Q9UHK6 [extracellular] + pmet_HMR_1068 [cytosol] → 12,13-epoxy-(6Z,9Z)-octadecadienoic acid [cytosol] + acetyl-CoA [cytosol] + AMP [cytosol] + H2O2 [cytosol] + NADH [cytosol] + PPi [cytosol]. (No22), encoded by AMACR.
- 2.1786e-05 prot_P20815 [extracellular] + pmet_HMR_0954 [cytosol] → 14,15-EET [cytosol] + H2O [cytosol] + NADP+ [cytosol]. (No2), encoded by CYP3A5.
- 5.3163e-06 prot_P11511 [extracellular] + pmet_HMR_0954 [cytosol] → 14,15-EET [cytosol] + H2O [cytosol] + NADP+ [cytosol]. (No3), encoded by CYP19A1.
- 2.1786e-05 prot_P04798 [extracellular] + pmet_HMR_0954 [cytosol] → 14,15-EET [cytosol] + H2O [cytosol] + NADP+ [cytosol]. (No4), encoded by CYP1A1.
- 2.1786e-05 prot_P24462 [extracellular] + pmet_HMR_0954 [cytosol] → 14,15-EET [cytosol] + H2O [cytosol] + NADP+ [cytosol]. (No5), encoded by CYP3A7.
- 2.1786e-05 prot_Q96SQ9 [extracellular] + pmet_HMR_0954 [cytosol] → 14,15-EET [cytosol] + H2O [cytosol] + NADP+ [cytosol]. (No6), encoded by CYP2S1.
- 0.0006065 prot_Q9HBI6 [extracellular] + pmet_HMR_0954 [cytosol] → 14,15-EET [cytosol] + H2O [cytosol] + NADP+ [cytosol]. (No7), encoded by CYP4F11.
- 2.1786e-05 prot_Q9HCS2 [extracellular] + pmet_HMR_0954 [cytosol] → 14,15-EET [cytosol] + H2O [cytosol] + NADP+ [cytosol]. (No8), encoded by CYP4F12.
- arachidonate + FADH2 + O2 → pmet_HMR_0955 in the cytosol. (arm), encoded by CYP2D6 or CYP3A5 or CYP19A1 or CYP1A1 or CYP3A7 or CYP2S1 or CYP4F11 or CYP4F12.
- 2.2694e-06 prot_P10635 [extracellular] + pmet_HMR_0955 [cytosol] → 14,15-EET [cytosol] + FAD [cytosol] + H2O [cytosol]. (No1), encoded by CYP2D6.
- 2.2694e-06 prot_P20815 [extracellular] + pmet_HMR_0955 [cytosol] → 14,15-EET [cytosol] + FAD [cytosol] + H2O [cytosol]. (No2), encoded by CYP3A5.
- 5.3163e-06 prot_P11511 [extracellular] + pmet_HMR_0955 [cytosol] → 14,15-EET [cytosol] + FAD [cytosol] + H2O [cytosol]. (No3), encoded by CYP19A1.
- 2.2694e-06 prot_P04798 [extracellular] + pmet_HMR_0955 [cytosol] → 14,15-EET [cytosol] + FAD [cytosol] + H2O [cytosol]. (No4), encoded by CYP1A1.
- 2.2694e-06 prot_P24462 [extracellular] + pmet_HMR_0955 [cytosol] → 14,15-EET [cytosol] + FAD [cytosol] + H2O [cytosol]. (No5), encoded by CYP3A7.
- 2.2694e-06 prot_Q96SQ9 [extracellular] + pmet_HMR_0955 [cytosol] → 14,15-EET [cytosol] + FAD [cytosol] + H2O [cytosol]. (No6), encoded by CYP2S1.
- 0.0006065 prot_Q9HBI6 [extracellular] + pmet_HMR_0955 [cytosol] → 14,15-EET [cytosol] + FAD [cytosol] + H2O [cytosol]. (No7), encoded by CYP4F11.
- 2.2694e-06 prot_Q9HCS2 [extracellular] + pmet_HMR_0955 [cytosol] → 14,15-EET [cytosol] + FAD [cytosol] + H2O [cytosol]. (No8), encoded by CYP4F12.
- arachidonate + FADH2 + O2 → pmet_HMR_0956 in the endoplasmic reticulum. (arm), encoded by CYP2D6 or CYP3A5 or CYP19A1 or CYP1A1 or CYP3A7 or CYP2S1 or CYP4F11 or CYP4F12.
- 2.2694e-06 prot_P10635 [extracellular] + pmet_HMR_0956 [endoplasmic reticulum] → 14,15-EET [endoplasmic reticulum] + FAD [endoplasmic reticulum] + H2O [endoplasmic reticulum]. (No1), encoded by CYP2D6.
- 2.2694e-06 prot_P20815 [extracellular] + pmet_HMR_0956 [endoplasmic reticulum] → 14,15-EET [endoplasmic reticulum] + FAD [endoplasmic reticulum] + H2O [endoplasmic reticulum]. (No2), encoded by CYP3A5.
- 5.3163e-06 prot_P11511 [extracellular] + pmet_HMR_0956 [endoplasmic reticulum] → 14,15-EET [endoplasmic reticulum] + FAD [endoplasmic reticulum] + H2O [endoplasmic reticulum]. (No3), encoded by CYP19A1.
- 2.2694e-06 prot_P04798 [extracellular] + pmet_HMR_0956 [endoplasmic reticulum] → 14,15-EET [endoplasmic reticulum] + FAD [endoplasmic reticulum] + H2O [endoplasmic reticulum]. (No4), encoded by CYP1A1.
- 2.2694e-06 prot_P24462 [extracellular] + pmet_HMR_0956 [endoplasmic reticulum] → 14,15-EET [endoplasmic reticulum] + FAD [endoplasmic reticulum] + H2O [endoplasmic reticulum]. (No5), encoded by CYP3A7.
- 2.2694e-06 prot_Q96SQ9 [extracellular] + pmet_HMR_0956 [endoplasmic reticulum] → 14,15-EET [endoplasmic reticulum] + FAD [endoplasmic reticulum] + H2O [endoplasmic reticulum]. (No6), encoded by CYP2S1.
- 0.0006065 prot_Q9HBI6 [extracellular] + pmet_HMR_0956 [endoplasmic reticulum] → 14,15-EET [endoplasmic reticulum] + FAD [endoplasmic reticulum] + H2O [endoplasmic reticulum]. (No7), encoded by CYP4F11.
- 2.2694e-06 prot_Q9HCS2 [extracellular] + pmet_HMR_0956 [endoplasmic reticulum] → 14,15-EET [endoplasmic reticulum] + FAD [endoplasmic reticulum] + H2O [endoplasmic reticulum]. (No8), encoded by CYP4F12.
- arachidonate [cytosol] + O2 [cytosol] + 0.034722 prot_P09917 [extracellular] → 5(S)-HPETE [cytosol]. (No1), encoded by ALOX5.
- 5(S)-HPETE + 2 GSH → pmet_HMR_0960 in the cytosol. (arm), encoded by GPX7 or PRDX6 or GPX8 or GPX4 or GPX2 or GPX3 or GPX1.
- 1.3607e-06 prot_Q96SL4 [extracellular] + pmet_HMR_0960 [cytosol] → 5(S)-HETE [cytosol] + GSSG [cytosol] + H2O [cytosol]. (No1), encoded by GPX7.
- 5(S)-HETE + H+ + NADPH + O2 → pmet_HMR_0969 in the cytosol. (arm), encoded by CYP4F11 or CYP4F2 or CYP4F3.
- 0.0006065 prot_Q9HBI6 [extracellular] + pmet_HMR_0969 [cytosol] → 20-hydroxy-5S-HETE [cytosol] + H2O [cytosol] + NADP+ [cytosol]. (No1), encoded by CYP4F11.
- 0.0006065 prot_P78329 [extracellular] + pmet_HMR_0969 [cytosol] → 20-hydroxy-5S-HETE [cytosol] + H2O [cytosol] + NADP+ [cytosol]. (No2), encoded by CYP4F2.
- 9.1075e-06 prot_Q08477 [extracellular] + pmet_HMR_0969 [cytosol] → 20-hydroxy-5S-HETE [cytosol] + H2O [cytosol] + NADP+ [cytosol]. (No3), encoded by CYP4F3.
- 5(S)-HETE + NADP+ → pmet_HMR_0973 in the cytosol. (arm), encoded by DHRS4 or CBR1.
- 1.1431e-06 prot_Q9BTZ2 [extracellular] + pmet_HMR_0973 [cytosol] → 5-oxo-ETE [cytosol] + H+ [cytosol] + NADPH [cytosol]. (No1), encoded by DHRS4.
- 5-oxo-ETE [cytosol] + 2 H+ [cytosol] + O2 [cytosol] + 2.1204e-05 prot_P18054 [extracellular] → 5-oxo-12-HETE [cytosol] + H2O [cytosol]. (No1), encoded by ALOX12.
- 5-oxo-12-HETE → 5-oxo-6-trans-LTB4 in the cytosol. HMR 0979, no gene assigned.
- 5-oxo-6-trans-LTB4 → 5-oxo-12-HETE in the cytosol. (reversible), no gene assigned.
- 5-oxo-12-HETE + H+ + NADPH → pmet_HMR_0980_REV in the cytosol. (reversible) (arm), encoded by DHRS4 or CBR1.
- 1.5518e-06 prot_Q9BTZ2 [extracellular] + pmet_HMR_0980_REV [cytosol] → 5,12-DiHETE [cytosol] + NADP+ [cytosol]. (reversible) (No1), encoded by DHRS4.
- 5,12-DiHETE + NADP+ → pmet_HMR_0980 in the cytosol. (arm), encoded by DHRS4 or CBR1.
- 1.1431e-06 prot_Q9BTZ2 [extracellular] + pmet_HMR_0980 [cytosol] → 5-oxo-12-HETE [cytosol] + H+ [cytosol] + NADPH [cytosol]. (No1), encoded by DHRS4.
- 1.1431e-06 prot_P16152 [extracellular] + pmet_HMR_0980 [cytosol] → 5-oxo-12-HETE [cytosol] + H+ [cytosol] + NADPH [cytosol]. (No2), encoded by CBR1.
- 5,12-DiHETE + H+ + NADPH + O2 → pmet_HMR_0981 in the cytosol. (arm), encoded by CYP4F11 or CYP4F2 or CYP4F3.
- 0.0006065 prot_Q9HBI6 [extracellular] + pmet_HMR_0981 [cytosol] → 5,12,20-TriHETE [cytosol] + H2O [cytosol] + NADP+ [cytosol]. (No1), encoded by CYP4F11.
- 0.0006065 prot_P78329 [extracellular] + pmet_HMR_0981 [cytosol] → 5,12,20-TriHETE [cytosol] + H2O [cytosol] + NADP+ [cytosol]. (No2), encoded by CYP4F2.
- 9.1075e-06 prot_Q08477 [extracellular] + pmet_HMR_0981 [cytosol] → 5,12,20-TriHETE [cytosol] + H2O [cytosol] + NADP+ [cytosol]. (No3), encoded by CYP4F3.
- 1.5518e-06 prot_P16152 [extracellular] + pmet_HMR_0980_REV [cytosol] → 5,12-DiHETE [cytosol] + NADP+ [cytosol]. (reversible) (No2), encoded by CBR1.
- 5-oxo-ETE + H+ + NADPH → pmet_HMR_0973_REV in the cytosol. (reversible) (arm), encoded by DHRS4 or CBR1.
- 1.5518e-06 prot_Q9BTZ2 [extracellular] + pmet_HMR_0973_REV [cytosol] → 5(S)-HETE [cytosol] + NADP+ [cytosol]. (reversible) (No1), encoded by DHRS4.
- 1.5518e-06 prot_P16152 [extracellular] + pmet_HMR_0973_REV [cytosol] → 5(S)-HETE [cytosol] + NADP+ [cytosol]. (reversible) (No2), encoded by CBR1.
- 1.1431e-06 prot_P16152 [extracellular] + pmet_HMR_0973 [cytosol] → 5-oxo-ETE [cytosol] + H+ [cytosol] + NADPH [cytosol]. (No2), encoded by CBR1.
- 1.3275e-08 prot_P30041 [extracellular] + pmet_HMR_0960 [cytosol] → 5(S)-HETE [cytosol] + GSSG [cytosol] + H2O [cytosol]. (No2), encoded by PRDX6.
- 1.3607e-06 prot_Q8TED1 [extracellular] + pmet_HMR_0960 [cytosol] → 5(S)-HETE [cytosol] + GSSG [cytosol] + H2O [cytosol]. (No3), encoded by GPX8.
- 3.0525e-06 prot_P36969 [extracellular] + pmet_HMR_0960 [cytosol] → 5(S)-HETE [cytosol] + GSSG [cytosol] + H2O [cytosol]. (No4), encoded by GPX4.
- 1.3607e-06 prot_P18283 [extracellular] + pmet_HMR_0960 [cytosol] → 5(S)-HETE [cytosol] + GSSG [cytosol] + H2O [cytosol]. (No5), encoded by GPX2.
- 1.3607e-06 prot_P22352 [extracellular] + pmet_HMR_0960 [cytosol] → 5(S)-HETE [cytosol] + GSSG [cytosol] + H2O [cytosol]. (No6), encoded by GPX3.
- 1.3607e-06 prot_P07203 [extracellular] + pmet_HMR_0960 [cytosol] → 5(S)-HETE [cytosol] + GSSG [cytosol] + H2O [cytosol]. (No7), encoded by GPX1.
- 5(S)-HPETE + 2 GSH → pmet_HMR_0963 in the mitochondria. (arm), encoded by GPX7 or PRDX6 or GPX8 or GPX4 or GPX2 or GPX3 or GPX1.
- 1.3607e-06 prot_Q96SL4 [extracellular] + pmet_HMR_0963 [mitochondria] → 5(S)-HETE [mitochondria] + GSSG [mitochondria] + H2O [mitochondria]. (No1), encoded by GPX7.
- 5(S)-HETE [mitochondria] + 2 H+ [mitochondria] + O2 [mitochondria] + 2.1204e-05 prot_P18054 [extracellular] → H2O [mitochondria] + leukotriene B4 [mitochondria]. (No1), encoded by ALOX12.
- 1.3275e-08 prot_P30041 [extracellular] + pmet_HMR_0963 [mitochondria] → 5(S)-HETE [mitochondria] + GSSG [mitochondria] + H2O [mitochondria]. (No2), encoded by PRDX6.
- 1.3607e-06 prot_Q8TED1 [extracellular] + pmet_HMR_0963 [mitochondria] → 5(S)-HETE [mitochondria] + GSSG [mitochondria] + H2O [mitochondria]. (No3), encoded by GPX8.
- 3.0525e-06 prot_P36969 [extracellular] + pmet_HMR_0963 [mitochondria] → 5(S)-HETE [mitochondria] + GSSG [mitochondria] + H2O [mitochondria]. (No4), encoded by GPX4.
- 1.3607e-06 prot_P18283 [extracellular] + pmet_HMR_0963 [mitochondria] → 5(S)-HETE [mitochondria] + GSSG [mitochondria] + H2O [mitochondria]. (No5), encoded by GPX2.
- 1.3607e-06 prot_P22352 [extracellular] + pmet_HMR_0963 [mitochondria] → 5(S)-HETE [mitochondria] + GSSG [mitochondria] + H2O [mitochondria]. (No6), encoded by GPX3.
- 1.3607e-06 prot_P07203 [extracellular] + pmet_HMR_0963 [mitochondria] → 5(S)-HETE [mitochondria] + GSSG [mitochondria] + H2O [mitochondria]. (No7), encoded by GPX1.
- arachidonate [cytosol] + O2 [cytosol] + 6.0386e-06 prot_P18054 [extracellular] → 12(S)-HPETE [cytosol]. (No1), encoded by ALOX12.
- 12(S)-HPETE [cytosol] + 2 GSH [cytosol] + 6.0386e-06 prot_P18054 [extracellular] → 12(S)-HETE [cytosol] + GSSG [cytosol] + H2O [cytosol]. (No1), encoded by ALOX12.
- 12(S)-HETE + H+ + NADPH + O2 → pmet_HMR_1071 in the cytosol. (arm), encoded by CYP4F11 or CYP4F2 or CYP4F3.
- 0.0006065 prot_Q9HBI6 [extracellular] + pmet_HMR_1071 [cytosol] → 12,20-diHETE [cytosol] + H2O [cytosol] + NADP+ [cytosol]. (No1), encoded by CYP4F11.
- 0.0006065 prot_P78329 [extracellular] + pmet_HMR_1071 [cytosol] → 12,20-diHETE [cytosol] + H2O [cytosol] + NADP+ [cytosol]. (No2), encoded by CYP4F2.
- 9.1075e-06 prot_Q08477 [extracellular] + pmet_HMR_1071 [cytosol] → 12,20-diHETE [cytosol] + H2O [cytosol] + NADP+ [cytosol]. (No3), encoded by CYP4F3.
- 12(S)-HETE + H+ + NADH → pmet_HMR_1074 in the cytosol. (arm), encoded by PTGR1 or HSD17B12.
- pmet_HMR_1074 [cytosol] + 3.7037e-06 prot_Q14914 [extracellular] → 12-hetre [cytosol] + NAD+ [cytosol]. (No1), encoded by PTGR1.
- 12-hetre + NAD+ → pmet_HMR_1074_REV in the cytosol. (reversible) (arm), encoded by PTGR1 or HSD17B12.
- 0.00057249 prot_Q14914 [extracellular] + pmet_HMR_1074_REV [cytosol] → 12(S)-HETE [cytosol] + H+ [cytosol] + NADH [cytosol]. (reversible) (No1), encoded by PTGR1.
- 4.7893e-05 prot_Q53GQ0 [extracellular] + pmet_HMR_1074_REV [cytosol] → 12(S)-HETE [cytosol] + H+ [cytosol] + NADH [cytosol]. (reversible) (No2), encoded by HSD17B12.
- 4.7893e-05 prot_Q53GQ0 [extracellular] + pmet_HMR_1074 [cytosol] → 12-hetre [cytosol] + NAD+ [cytosol]. (No2), encoded by HSD17B12.
- 12(S)-HPETE → pmet_HMR_1043 in the cytosol. (arm), encoded by GPX7 or PRDX6 or GPX8 or GPX4 or GPX2 or GPX3 or GPX1.
- 4.1459e-07 prot_Q96SL4 [extracellular] + pmet_HMR_1043 [cytosol] → hepoxilin A3 [cytosol]. (No1), encoded by GPX7.
- GSH + hepoxilin A3 → pmet_HMR_1050 in the cytosol. (arm), encoded by MGST1 or GSTO2 or MGST2 or GSTZ1 or GSTM1 or GSTM3 or MGST3 or GSTO1 or GSTM4 or GSTA4 or GSTT1 or GSTK1 or GSTM2 or GSTA1 or GSTA2.
- 2.0276e-07 prot_P10620 [extracellular] + pmet_HMR_1050 [cytosol] → hepoxilin A3-c [cytosol]. (No1), encoded by MGST1.
- hepoxilin A3-c → pmet_HMR_1050_REV in the cytosol. (reversible) (arm), encoded by MGST1 or GSTO2 or MGST2 or GSTZ1 or GSTM1 or GSTM3 or MGST3 or GSTO1 or GSTM4 or GSTA4 or GSTT1 or GSTK1 or GSTM2 or GSTA1 or GSTA2.
- 2.8935e-08 prot_P10620 [extracellular] + pmet_HMR_1050_REV [cytosol] → GSH [cytosol] + hepoxilin A3 [cytosol]. (reversible) (No1), encoded by MGST1.
- H2O + hepoxilin A3 → pmet_HMR_1055 in the cytosol. (arm), encoded by EPHX2 or EPHX1.
- 5.5556e-05 prot_P34913 [extracellular] + pmet_HMR_1055 [cytosol] → trioxilin A3 [cytosol]. (No1), encoded by EPHX2.
- trioxilin A3 → pmet_HMR_1055_REV in the cytosol. (reversible) (arm), encoded by EPHX2 or EPHX1.
- 5.5556e-05 prot_P34913 [extracellular] + pmet_HMR_1055_REV [cytosol] → H2O [cytosol] + hepoxilin A3 [cytosol]. (reversible) (No1), encoded by EPHX2.
- H+ + hepoxilin A3 + NADPH + O2 → pmet_HMR_1059 in the cytosol. (arm), encoded by CYP4F11 or CYP4F2 or CYP4F3.
- 0.0006065 prot_Q9HBI6 [extracellular] + pmet_HMR_1059 [cytosol] → 20-OH-hepoxilin A3 [cytosol] + H2O [cytosol] + NADP+ [cytosol]. (No1), encoded by CYP4F11.
- 0.0006065 prot_P78329 [extracellular] + pmet_HMR_1059 [cytosol] → 20-OH-hepoxilin A3 [cytosol] + H2O [cytosol] + NADP+ [cytosol]. (No2), encoded by CYP4F2.
- 9.1075e-06 prot_Q08477 [extracellular] + pmet_HMR_1059 [cytosol] → 20-OH-hepoxilin A3 [cytosol] + H2O [cytosol] + NADP+ [cytosol]. (No3), encoded by CYP4F3.
- hepoxilin A3 → pmet_HMR_1043_REV in the cytosol. (reversible) (arm), encoded by GPX7 or PRDX6 or GPX8 or GPX4 or GPX2 or GPX3 or GPX1.
- 4.1459e-07 prot_Q96SL4 [extracellular] + pmet_HMR_1043_REV [cytosol] → 12(S)-HPETE [cytosol]. (reversible) (No1), encoded by GPX7.
- 1.3275e-08 prot_P30041 [extracellular] + pmet_HMR_1043_REV [cytosol] → 12(S)-HPETE [cytosol]. (reversible) (No2), encoded by PRDX6.
- 4.1459e-07 prot_Q8TED1 [extracellular] + pmet_HMR_1043_REV [cytosol] → 12(S)-HPETE [cytosol]. (reversible) (No3), encoded by GPX8.
- 3.0525e-06 prot_P36969 [extracellular] + pmet_HMR_1043_REV [cytosol] → 12(S)-HPETE [cytosol]. (reversible) (No4), encoded by GPX4.
- 4.1459e-07 prot_P18283 [extracellular] + pmet_HMR_1043_REV [cytosol] → 12(S)-HPETE [cytosol]. (reversible) (No5), encoded by GPX2.
- 4.1459e-07 prot_P22352 [extracellular] + pmet_HMR_1043_REV [cytosol] → 12(S)-HPETE [cytosol]. (reversible) (No6), encoded by GPX3.
- 4.1459e-07 prot_P07203 [extracellular] + pmet_HMR_1043_REV [cytosol] → 12(S)-HPETE [cytosol]. (reversible) (No7), encoded by GPX1.
- 0.00020745 prot_P07099 [extracellular] + pmet_HMR_1055_REV [cytosol] → H2O [cytosol] + hepoxilin A3 [cytosol]. (reversible) (No2), encoded by EPHX1.
- 0.00020745 prot_P07099 [extracellular] + pmet_HMR_1055 [cytosol] → trioxilin A3 [cytosol]. (No2), encoded by EPHX1.
- 2.8935e-08 prot_Q9H4Y5 [extracellular] + pmet_HMR_1050_REV [cytosol] → GSH [cytosol] + hepoxilin A3 [cytosol]. (reversible) (No2), encoded by GSTO2.
- 2.8935e-08 prot_Q99735 [extracellular] + pmet_HMR_1050_REV [cytosol] → GSH [cytosol] + hepoxilin A3 [cytosol]. (reversible) (No3), encoded by MGST2.
- 2.8935e-08 prot_O43708 [extracellular] + pmet_HMR_1050_REV [cytosol] → GSH [cytosol] + hepoxilin A3 [cytosol]. (reversible) (No4), encoded by GSTZ1.
- 2.8935e-08 prot_P09488 [extracellular] + pmet_HMR_1050_REV [cytosol] → GSH [cytosol] + hepoxilin A3 [cytosol]. (reversible) (No5), encoded by GSTM1.
- 2.8935e-08 prot_P21266 [extracellular] + pmet_HMR_1050_REV [cytosol] → GSH [cytosol] + hepoxilin A3 [cytosol]. (reversible) (No6), encoded by GSTM3.
- 2.8935e-08 prot_O14880 [extracellular] + pmet_HMR_1050_REV [cytosol] → GSH [cytosol] + hepoxilin A3 [cytosol]. (reversible) (No7), encoded by MGST3.
- 2.8935e-08 prot_P78417 [extracellular] + pmet_HMR_1050_REV [cytosol] → GSH [cytosol] + hepoxilin A3 [cytosol]. (reversible) (No8), encoded by GSTO1.
- 2.8935e-08 prot_Q03013 [extracellular] + pmet_HMR_1050_REV [cytosol] → GSH [cytosol] + hepoxilin A3 [cytosol]. (reversible) (No9), encoded by GSTM4.
- 2.8935e-08 prot_O15217 [extracellular] + pmet_HMR_1050_REV [cytosol] → GSH [cytosol] + hepoxilin A3 [cytosol]. (reversible) (No10), encoded by GSTA4.
- 2.8935e-08 prot_Q9Y2Q3 [extracellular] + pmet_HMR_1050_REV [cytosol] → GSH [cytosol] + hepoxilin A3 [cytosol]. (reversible) (No11), encoded by GSTK1.
- 2.8935e-08 prot_P28161 [extracellular] + pmet_HMR_1050_REV [cytosol] → GSH [cytosol] + hepoxilin A3 [cytosol]. (reversible) (No12), encoded by GSTM2.
- 2.8935e-08 prot_P08263 [extracellular] + pmet_HMR_1050_REV [cytosol] → GSH [cytosol] + hepoxilin A3 [cytosol]. (reversible) (No13), encoded by GSTA1.
- 2.8935e-08 prot_P09210 [extracellular] + pmet_HMR_1050_REV [cytosol] → GSH [cytosol] + hepoxilin A3 [cytosol]. (reversible) (No14), encoded by GSTA2.
- 2.0276e-07 prot_Q9H4Y5 [extracellular] + pmet_HMR_1050 [cytosol] → hepoxilin A3-c [cytosol]. (No2), encoded by GSTO2.
- 2.0276e-07 prot_Q99735 [extracellular] + pmet_HMR_1050 [cytosol] → hepoxilin A3-c [cytosol]. (No3), encoded by MGST2.
- 2.0276e-07 prot_O43708 [extracellular] + pmet_HMR_1050 [cytosol] → hepoxilin A3-c [cytosol]. (No4), encoded by GSTZ1.
- 2.0276e-07 prot_P09488 [extracellular] + pmet_HMR_1050 [cytosol] → hepoxilin A3-c [cytosol]. (No5), encoded by GSTM1.
- 2.0276e-07 prot_P21266 [extracellular] + pmet_HMR_1050 [cytosol] → hepoxilin A3-c [cytosol]. (No6), encoded by GSTM3.
- 2.0276e-07 prot_O14880 [extracellular] + pmet_HMR_1050 [cytosol] → hepoxilin A3-c [cytosol]. (No7), encoded by MGST3.
- 2.0276e-07 prot_P78417 [extracellular] + pmet_HMR_1050 [cytosol] → hepoxilin A3-c [cytosol]. (No8), encoded by GSTO1.
- 2.0276e-07 prot_Q03013 [extracellular] + pmet_HMR_1050 [cytosol] → hepoxilin A3-c [cytosol]. (No9), encoded by GSTM4.
- 2.0276e-07 prot_O15217 [extracellular] + pmet_HMR_1050 [cytosol] → hepoxilin A3-c [cytosol]. (No10), encoded by GSTA4.
- 2.0276e-07 prot_Q9Y2Q3 [extracellular] + pmet_HMR_1050 [cytosol] → hepoxilin A3-c [cytosol]. (No11), encoded by GSTK1.
- 2.0276e-07 prot_P28161 [extracellular] + pmet_HMR_1050 [cytosol] → hepoxilin A3-c [cytosol]. (No12), encoded by GSTM2.
- 2.0276e-07 prot_P08263 [extracellular] + pmet_HMR_1050 [cytosol] → hepoxilin A3-c [cytosol]. (No13), encoded by GSTA1.
- 2.0276e-07 prot_P09210 [extracellular] + pmet_HMR_1050 [cytosol] → hepoxilin A3-c [cytosol]. (No14), encoded by GSTA2.
- 1.3275e-08 prot_P30041 [extracellular] + pmet_HMR_1043 [cytosol] → hepoxilin A3 [cytosol]. (No2), encoded by PRDX6.
- 4.1459e-07 prot_Q8TED1 [extracellular] + pmet_HMR_1043 [cytosol] → hepoxilin A3 [cytosol]. (No3), encoded by GPX8.
- 3.0525e-06 prot_P36969 [extracellular] + pmet_HMR_1043 [cytosol] → hepoxilin A3 [cytosol]. (No4), encoded by GPX4.
- 4.1459e-07 prot_P18283 [extracellular] + pmet_HMR_1043 [cytosol] → hepoxilin A3 [cytosol]. (No5), encoded by GPX2.
- 4.1459e-07 prot_P22352 [extracellular] + pmet_HMR_1043 [cytosol] → hepoxilin A3 [cytosol]. (No6), encoded by GPX3.
- 4.1459e-07 prot_P07203 [extracellular] + pmet_HMR_1043 [cytosol] → hepoxilin A3 [cytosol]. (No7), encoded by GPX1.
- arachidonate [endoplasmic reticulum] + O2 [endoplasmic reticulum] + 6.0386e-06 prot_P18054 [extracellular] → 12(S)-HPETE [endoplasmic reticulum]. (No1), encoded by ALOX12.
- 12(S)-HPETE [endoplasmic reticulum] + 2 GSH [endoplasmic reticulum] + 6.0386e-06 prot_P18054 [extracellular] → 12(S)-HETE [endoplasmic reticulum] + GSSG [endoplasmic reticulum] + H2O [endoplasmic reticulum]. (No1), encoded by ALOX12.
- 12(S)-HETE + H+ + NADPH + O2 → pmet_HMR_1072 in the endoplasmic reticulum. (arm), encoded by CYP4F11 or CYP4F2 or CYP4F3.
- 0.0006065 prot_Q9HBI6 [extracellular] + pmet_HMR_1072 [endoplasmic reticulum] → 12,20-diHETE [endoplasmic reticulum] + H2O [endoplasmic reticulum] + NADP+ [endoplasmic reticulum]. (No1), encoded by CYP4F11.
- 0.0006065 prot_P78329 [extracellular] + pmet_HMR_1072 [endoplasmic reticulum] → 12,20-diHETE [endoplasmic reticulum] + H2O [endoplasmic reticulum] + NADP+ [endoplasmic reticulum]. (No2), encoded by CYP4F2.
- 9.1075e-06 prot_Q08477 [extracellular] + pmet_HMR_1072 [endoplasmic reticulum] → 12,20-diHETE [endoplasmic reticulum] + H2O [endoplasmic reticulum] + NADP+ [endoplasmic reticulum]. (No3), encoded by CYP4F3.
- 12(S)-HPETE → pmet_HMR_1049 in the endoplasmic reticulum. (arm), encoded by GPX7 or PRDX6 or GPX8 or GPX4 or GPX2 or GPX3 or GPX1.
- 4.1459e-07 prot_Q96SL4 [extracellular] + pmet_HMR_1049 [endoplasmic reticulum] → hepoxilin A3 [endoplasmic reticulum]. (No1), encoded by GPX7.
- H2O + hepoxilin A3 → pmet_HMR_1057 in the endoplasmic reticulum. (arm), encoded by EPHX2 or EPHX1.
- 5.5556e-05 prot_P34913 [extracellular] + pmet_HMR_1057 [endoplasmic reticulum] → trioxilin A3 [endoplasmic reticulum]. (No1), encoded by EPHX2.
- trioxilin A3 → pmet_HMR_1057_REV in the endoplasmic reticulum. (reversible) (arm), encoded by EPHX2 or EPHX1.
- 5.5556e-05 prot_P34913 [extracellular] + pmet_HMR_1057_REV [endoplasmic reticulum] → H2O [endoplasmic reticulum] + hepoxilin A3 [endoplasmic reticulum]. (reversible) (No1), encoded by EPHX2.
- H+ + hepoxilin A3 + NADPH + O2 → pmet_HMR_1061 in the endoplasmic reticulum. (arm), encoded by CYP4F11 or CYP4F2 or CYP4F3.
- 0.0006065 prot_Q9HBI6 [extracellular] + pmet_HMR_1061 [endoplasmic reticulum] → 20-OH-hepoxilin A3 [endoplasmic reticulum] + H2O [endoplasmic reticulum] + NADP+ [endoplasmic reticulum]. (No1), encoded by CYP4F11.
- 0.0006065 prot_P78329 [extracellular] + pmet_HMR_1061 [endoplasmic reticulum] → 20-OH-hepoxilin A3 [endoplasmic reticulum] + H2O [endoplasmic reticulum] + NADP+ [endoplasmic reticulum]. (No2), encoded by CYP4F2.
- 9.1075e-06 prot_Q08477 [extracellular] + pmet_HMR_1061 [endoplasmic reticulum] → 20-OH-hepoxilin A3 [endoplasmic reticulum] + H2O [endoplasmic reticulum] + NADP+ [endoplasmic reticulum]. (No3), encoded by CYP4F3.
- hepoxilin A3 → pmet_HMR_1049_REV in the endoplasmic reticulum. (reversible) (arm), encoded by GPX7 or PRDX6 or GPX8 or GPX4 or GPX2 or GPX3 or GPX1.
- 4.1459e-07 prot_Q96SL4 [extracellular] + pmet_HMR_1049_REV [endoplasmic reticulum] → 12(S)-HPETE [endoplasmic reticulum]. (reversible) (No1), encoded by GPX7.
- 1.3275e-08 prot_P30041 [extracellular] + pmet_HMR_1049_REV [endoplasmic reticulum] → 12(S)-HPETE [endoplasmic reticulum]. (reversible) (No2), encoded by PRDX6.
- 4.1459e-07 prot_Q8TED1 [extracellular] + pmet_HMR_1049_REV [endoplasmic reticulum] → 12(S)-HPETE [endoplasmic reticulum]. (reversible) (No3), encoded by GPX8.
- 3.0525e-06 prot_P36969 [extracellular] + pmet_HMR_1049_REV [endoplasmic reticulum] → 12(S)-HPETE [endoplasmic reticulum]. (reversible) (No4), encoded by GPX4.
- 4.1459e-07 prot_P18283 [extracellular] + pmet_HMR_1049_REV [endoplasmic reticulum] → 12(S)-HPETE [endoplasmic reticulum]. (reversible) (No5), encoded by GPX2.
- 4.1459e-07 prot_P22352 [extracellular] + pmet_HMR_1049_REV [endoplasmic reticulum] → 12(S)-HPETE [endoplasmic reticulum]. (reversible) (No6), encoded by GPX3.
- 4.1459e-07 prot_P07203 [extracellular] + pmet_HMR_1049_REV [endoplasmic reticulum] → 12(S)-HPETE [endoplasmic reticulum]. (reversible) (No7), encoded by GPX1.
- 0.00020745 prot_P07099 [extracellular] + pmet_HMR_1057_REV [endoplasmic reticulum] → H2O [endoplasmic reticulum] + hepoxilin A3 [endoplasmic reticulum]. (reversible) (No2), encoded by EPHX1.
- 0.00020745 prot_P07099 [extracellular] + pmet_HMR_1057 [endoplasmic reticulum] → trioxilin A3 [endoplasmic reticulum]. (No2), encoded by EPHX1.
- 1.3275e-08 prot_P30041 [extracellular] + pmet_HMR_1049 [endoplasmic reticulum] → hepoxilin A3 [endoplasmic reticulum]. (No2), encoded by PRDX6.
- 4.1459e-07 prot_Q8TED1 [extracellular] + pmet_HMR_1049 [endoplasmic reticulum] → hepoxilin A3 [endoplasmic reticulum]. (No3), encoded by GPX8.
- 3.0525e-06 prot_P36969 [extracellular] + pmet_HMR_1049 [endoplasmic reticulum] → hepoxilin A3 [endoplasmic reticulum]. (No4), encoded by GPX4.
- 4.1459e-07 prot_P18283 [extracellular] + pmet_HMR_1049 [endoplasmic reticulum] → hepoxilin A3 [endoplasmic reticulum]. (No5), encoded by GPX2.
- 4.1459e-07 prot_P22352 [extracellular] + pmet_HMR_1049 [endoplasmic reticulum] → hepoxilin A3 [endoplasmic reticulum]. (No6), encoded by GPX3.
- 4.1459e-07 prot_P07203 [extracellular] + pmet_HMR_1049 [endoplasmic reticulum] → hepoxilin A3 [endoplasmic reticulum]. (No7), encoded by GPX1.
- arachidonyl-CoA + H2O → pmet_HMR_3015 in the peroxisome. (arm), encoded by ACOT7 or ACOT2 or PPT1 or ACOT1 or PPT2.
- 8.4175e-07 prot_O00154 [extracellular] + pmet_HMR_3015 [peroxisome] → arachidonate [peroxisome] + CoA [peroxisome]. (No1), encoded by ACOT7.
- 8.4175e-07 prot_P49753 [extracellular] + pmet_HMR_3015 [peroxisome] → arachidonate [peroxisome] + CoA [peroxisome]. (No2), encoded by ACOT2.
- 2.442e-05 prot_P50897 [extracellular] + pmet_HMR_3015 [peroxisome] → arachidonate [peroxisome] + CoA [peroxisome]. (No3), encoded by PPT1.
- 8.4175e-07 prot_Q86TX2 [extracellular] + pmet_HMR_3015 [peroxisome] → arachidonate [peroxisome] + CoA [peroxisome]. (No4), encoded by ACOT1.
- 1.5964e-07 prot_Q9UMR5 [extracellular] + pmet_HMR_3015 [peroxisome] → arachidonate [peroxisome] + CoA [peroxisome]. (No5), encoded by PPT2.
- 15(S)-HPETE → pmet_HMR_0991 in the cytosol. (arm), encoded by CYP2D6 or CYP3A5 or CYP19A1 or CYP1A1 or CYP3A7 or CYP2S1 or CYP4F11 or CYP4F12.
- 2.2694e-06 prot_P10635 [extracellular] + pmet_HMR_0991 [cytosol] → 15H-11,12-EETA [cytosol]. (No1), encoded by CYP2D6.
- 15H-11,12-EETA → pmet_HMR_0991_REV in the cytosol. (reversible) (arm), encoded by CYP2D6 or CYP3A5 or CYP19A1 or CYP1A1 or CYP3A7 or CYP2S1 or CYP4F11 or CYP4F12.

Subsystem: Arachidonic acid metabolism